SRR9220244.asm1 (Gibbons-Lab/2021_microbiome_course_data), a genome-scale metabolic model of an organism or community that the file does not name: subsystems with one or two reactions
The model file names no subsystems; reactions are grouped by the subsystem or pathway that their identifiers have in BiGG, VMH, KEGG or MetaCyc, so a group may be only a fragment of its pathway.

- H+ + L-Lactaldehyde + NADPH <=> 1,3-Propanediol + NADP+ in the cytosol. 1,3-propanediol dehydrogenase, encoded by k141_124_23.
Subsystem: Alternate Carbon

- 2-Dehydropantoate <=> 3-Methyl-2-oxobutanoate + Formaldehyde in the cytosol. 2-dehydropantoate formaldehyde-lyase (3-methyl-2-oxobutanoate-forming) (EC 2.1.2.11, 4.1.2.12), encoded by k141_245_2.
- Beta-Alanine + ATP + (R)-Pantoate => AMP + H+ + (R)-Pantothenate + Diphosphate in the cytosol. Pantoate---beta-alanine ligase (EC 6.3.2.1), encoded by k141_245_3.
Subsystem: Pantothenate and CoA biosynthesis

- 2-Oxoglutarate + H+ + Isochorismate <=> 2-Succinyl-6-hydroxy-2,4-cyclohexadiene-1-carboxylate + CO2 + Pyruvate in the cytosol. 2 succinyl 6 hydroxy 2 4 cyclohexadiene 1 carboxylate synthase (EC 2.2.1.9, 2.5.1.64, 4.1.1.71, 4.1.3.-, 4.2.99.20), encoded by k141_130_80.
- All-trans-Heptaprenyl diphosphate + Isopentenyl diphosphate => All-trans-Octaprenyl diphosphate + Diphosphate in the cytosol. R05611, encoded by k141_68_36.
Subsystem: Ubiquinone and other terpenoid-quinone biosynthesis

- 2-Oxoglutarate + Beta-Alanine <=> L-Glutamate + Malonate semialdehyde in the cytosol. 3-Aminopropanoate 2-oxoglutarate aminotransferase, encoded by k141_254_53 or k141_64_5.
Subsystem: Alanine, aspartate and glutamate metabolism

- 3-Oxoadipate + Succinyl-CoA => 3-Oxoadipyl-CoA + Succinate in the cytosol. 3-oxoadipate CoA-transferase (EC 2.8.3.6), encoded by k141_130_31 and k141_130_32.
Subsystem: Aromatic Compounds Degradation, B Ketoadipate pathway

- CoA + 3-Oxoadipyl-CoA => Acetyl-CoA + Succinyl-CoA in the cytosol. 3-oxoadipyl-CoA thiolase (EC 2.3.1.16, 2.3.1.174), encoded by k141_257_29 or k141_89_90.
Subsystem: Benzoate degradation

- 4-Aminobutanal + H2O + NADP+ <=> 4-Aminobutanoate + 2 H+ + NADPH in the cytosol. 4-Aminobutyraldehyde:NAD+ oxidoreductase (EC 1.2.1.3), encoded by k141_238_13.
Subsystem: Urea cycle and metabolism of amino groups

- 4-Hydroxy-benzyl alcohol + NAD+ <=> 4-Hydroxybenzaldehyde + H+ + NADH in the cytosol. 4 hydroxy benzyl alcohol dehydrogenase, no gene assigned.
Subsystem: Cofactor and Prosthetic Group Biosynthesis, Thiamine Metabolism

- Acetoacetyl-CoA + H+ + NADPH <=> (R)-3-Hydroxybutyryl-CoA + NADP+ in the cytosol. Acetoacetyl CoA reductase (EC 1.1.1.36), encoded by k141_227_4.
Subsystem: PHB byosynthesis

- N-Acetyl-D-glucosamine 6-phosphate <=> N-Acetyl-D-glucosamine 1-phosphate in the cytosol. Phosphoacetylglucosamine mutase (EC 5.4.2.3), encoded by k141_68_47.
Subsystem: Aminosugars metabolism

- 2-(alpha-Hydroxyethyl)thiamine diphosphate + Pyruvate => (S)-2-Acetolactate + Thiamine diphosphate in the cytosol. Acetolactate synthase (step 2), encoded by k141_245_23 or k141_277_33 or k141_277_34.
Subsystem: Amino acid metabolism: Valine, Leucine and Isoleucine biosynthesis

- R Acetoin + CoA + NAD+ => Acetaldehyde + Acetyl-CoA + H+ + NADH in the cytosol. Acetoin dehydrogenase, encoded by k141_245_21 or k141_260_40.
Subsystem: Alternate Carbon, Butanediol Metabolism

- Adenosyl cobinamide + H2O <=> Adenosyl-cobyric acid + 1-Aminopropan-2-ol in the cytosol. MNXR85327 (EC 3.5.1.90), no gene assigned.
Subsystem: Vitamins & Cofactor Biosynthesis

- 5-amino-1-(5-phospho-D-ribosyl)imidazole + 2 H+ => 4-Amino-5-hydroxymethyl-2-methylpyrimidine + Glycolaldehyde + Phosphate in the cytosol. 4 amino 5 hydroxymethyl 2 methylpyrimidine synthetase, encoded by k141_169_15.
- L-Cysteine + 1-deoxy-D-xylulose + Oxidized ferredoxin + L-Tyrosine => 4-Hydroxy-benzyl alcohol + 4-Methyl-5-(2-hydroxyethyl)-thiazole + CO2 + Reduced ferredoxin + H2O + 2 H+ + Ammonium + Pyruvate in the cytosol. Thiazole synthesis from xylulose, encoded by k141_169_11.
Subsystem: Thiamine metabolism

- 5-amino-1-(5-phospho-D-ribosyl)imidazole + H2O => 4-Amino-5-hydroxymethyl-2-methylpyrimidine + Glycolaldehyde + 0.5 O2 + Phosphate in the cytosol. 4 amino 5 hydroxymethyl 2 methylpyrimidine synthetase, encoded by k141_169_15.
- Dethiobiotin + 2 Sulfur => Biotin + Hydrogen sulfide in the cytosol. Biotin synthase (EC 2.8.1.6), encoded by k141_197_105.
Subsystem: Coenzymes and prosthetic groups

- 5-amino-1-(5-phospho-D-ribosyl)imidazole + CO2 <=> 5-amino-1-(5-phospho-D-ribosyl)imidazole-4-carboxylate + H+ in the cytosol. Phosphoribosylaminoimidazole carboxylase (EC 4.1.1.21), encoded by k141_95_10 or (k141_95_10 and k141_95_11).
Subsystem: IMP Biosynthesis

- (S)-3-Methyl-2-oxopentanoate + L-Glutamate <=> 2-Oxoglutarate + L-Isoleucine in the cytosol. Branched-chain-amino-acid transaminase, encoded by k141_89_6.
- 2-Oxoglutarate + D-Alanine <=> D-Glutamate + Pyruvate in the cytosol. D-alanine transaminase (EC 2.6.1.21), encoded by k141_89_6 or k141_90_80.
Subsystem: Stickland Reaction

- 2-Demethylmenaquinone 8 + S-Adenosyl-L-methionine + H+ => S-Adenosyl-L-homocysteine + Menaquinol 8 in the cytosol. S-adenosylmethione:2-demthylmenaquinone methyltransferase (menaquinone 8), encoded by k141_89_80.
Subsystem: Ubiquinone Biosynthesis

- L-Carnosine + H2O => Beta-Alanine + L-Histidine in the cytosol. Nalpha-(beta-alanyl)-L-histidine hydrolase IR, encoded by k141_34_24.
- Beta-Alanine + Pyruvate <=> L-Alanine + Malonate semialdehyde in the cytosol. B alanine pyruvate aminotransferase (EC 2.6.1.18), encoded by k141_197_106.
Subsystem: beta-Alanine metabolism

- ATP + H+ + Pantetheine 4'-phosphate => Dephospho-CoA + Diphosphate in the cytosol. ATP:pantetheine-4'-phosphate adenylyltransferase (EC 2.7.7.3), encoded by k141_273_32.
Subsystem: Cofactor and Prosthetic Group Biosynthesis, Pantothenate and CoA Biosynthesis

- L-Arginine + H2O => Ornithine + Urea in the cytosol. Arginase (EC 3.5.3.1), encoded by k141_23_34.
Subsystem: Urea cycle/amino group metabolism

- L-Arginine [extracellular space] + Ornithine [cytosol] <=> L-Arginine [cytosol] + Ornithine [extracellular space]. Arginine/ornithine antiporter, encoded by k141_144_7.
Subsystem: ARG transport

- L-2,4-Diaminobutanoate + 2-Oxoglutarate + H+ <=> L-Aspartate 4-semialdehyde + L-Glutamate in the cytosol. DABA aminotransferase, encoded by k141_254_53.
- L-Aspartate 4-semialdehyde + H2O + NADP+ => L-Aspartate + 2 H+ + NADPH in the cytosol. L aspartate semialdehyde dehydrogenase  NADP, encoded by k141_64_4.
Subsystem: Alternate Carbon and Nitrogen source, Ectoine Metabolism

- 2 Hydrogen peroxide => 2 H2O + O2 in the cytosol. Catalase (EC 1.11.1.21, 1.11.1.6), encoded by k141_3_48 or k141_90_40.
- 2 H+ + 2 Superoxide anion => Hydrogen peroxide + O2 in the cytosol. Superoxide dismutase (EC 1.15.1.1), encoded by k141_243_39 or k141_3_9.
Subsystem: ROS Detoxification

- CDP-Diacylglycerol Hp specific + H2O => CMP + 2 H+ + Phosphatidic acid Hp specific in the cytosol. CDAPPA HP (EC 3.6.1.26), encoded by k141_3_20.
- CTP + H+ + Phosphatidic acid Hp specific <=> CDP-Diacylglycerol Hp specific + Diphosphate in the cytosol. DASYN HP (EC 2.7.7.41), encoded by k141_4_3.
Subsystem: Glycerolipid Synthesis

- Choline + NAD+ => Betaine aldehyde + H+ + NADH in the cytosol. Choline dehydrogenase (EC 1.1.1.1), encoded by k141_147_47 or k141_238_11.
- H+ + Ammonium hydroxide <=> H2O + Ammonium in the cytosol. NH4OH dissociation, no gene assigned.
Subsystem: Other Amino Acid Metabolism

- Choline + FAD => Betaine aldehyde + FADH2 in the cytosol. Choline dehydrogenase  FAD dependent (EC 1.1.99.1), encoded by k141_182_168.
Subsystem: Other function

- Carbon monoxide + 2 Oxidized ferredoxin + H2O <=> CO2 + 2 Reduced ferredoxin + 2 H+ in the cytosol. MNXR26399, encoded by k141_251_5 and k141_251_7.
Subsystem: Carbon metabolism

- Hydrogen cyanide + Thiosulfate => H+ + Sulfite + Thiocyanate in the cytosol. Cyanide sulfurtransferase (EC 2.8.1.1), encoded by k141_132_68 or k141_182_82 or k141_64_11 or k141_90_66.
- Mercaptopyruvate + Sulfite => Pyruvate + Thiosulfate in the cytosol. 3-Mercaptopyruvate:Cyanide Sulfurtransferase, encoded by k141_90_66.
Subsystem: Sulfite metabolism

- (S)-Dihydroorotate + Menaquinone 6 => Menaquinol 6 + Orotate in the cytosol. DHORD3 (EC 1.3.3.1), encoded by k141_233_181.
Subsystem: UTP/CTP de novo Synthesis

- 2,5-diketo-D-gluconate + H+ + NADPH => 2-Dehydro-D-gluconate + NADP+ in the cytosol. 2 5 diketo D gluconate reductase, encoded by k141_210_6.
Subsystem: Alternate Carbon, Ascorbate and Aldarate Metabolism

- 5,6-dihydrouracil + NADP+ <=> H+ + NADPH + Uracil in the cytosol. Dihydrouracil dehydrogenase (NADP) (EC 1.3.1.2), encoded by k141_207_14 or (k141_207_14 and k141_68_10).
Subsystem: Pyrimidine catabolism

- 2,3-diketo-5-methylthio-1-phosphopentane + H2O => 1,2-Dihydroxy-5-(methylthio)pent-1-en-3-one + Phosphate in the cytosol. Enolase-phosphatase E1 (EC 3.1.3.77), no gene assigned.
Subsystem: Methionine Salvage

- Formate + NAD+ => CO2 + NADH in the cytosol. Formate dehydrogenase (EC 1.2.1.2), encoded by k141_111_1 or k141_132_30 or k141_144_24 or k141_161_39 or k141_39_125 or k141_90_9 or (k141_111_1 and k141_224_7) or (k141_224_10 and k141_224_11 and k141_224_12 and k141_224_9).
Subsystem: Methane metabolism

- 2 Reduced ferredoxin + H+ + NADP+ <=> 2 Oxidized ferredoxin + NADPH in the cytosol. Ferredoxin---NADP+ reductase (EC 1.18.1.2), encoded by k141_260_38 or (k141_233_179 and k141_260_38).
Subsystem: Photosynthesis

- Farnesyl diphosphate + Isopentenyl diphosphate => Geranylgeranyl diphosphate + Diphosphate in the cytosol. Farnesyltranstransferase (EC 2.5.1.29), encoded by k141_40_39 or k141_5_26 or k141_68_36.
Subsystem: Cholesterol metabolism

- D-Glucarate [extracellular space] + H+ [extracellular space] => D-Glucarate [cytosol] + H+ [cytosol]. D-glucarate transport via proton symport, reversible, encoded by k141_257_87.
- 4-Aminobutanoate [cytosol] + L-Glutamate [extracellular space] <=> 4-Aminobutanoate [extracellular space] + L-Glutamate [cytosol]. 4-aminobutyrate/glutamate antiport, encoded by k141_33_2.
Subsystem: Putative Transporters

- Beta-1,3/1,4-glucan (Barley, n=4, Glc beta1->3,4 Glc) + 3 H2O => 4 D-Glucose in the cytosol. Glucan hydrolysis by beta-1,4- and beta-1,3 glucosidase, encoded by k141_55_7.
- Beta-1,3/1,4-glucan (Barley, n=6, Glc beta1->3,4 Glc) + 5 H2O => 6 D-Glucose in the cytosol. Glucan hydrolysis by beta-1,4- and beta-1,3 glucosidase, encoded by k141_55_7.
Subsystem: Glucan Metabolism

- (R)-S-Lactoylglutathione <=> Reduced glutathione + Methylglyoxal in the cytosol. Glyoxalase I; Ni-dependent (EC 4.4.1.5), encoded by k141_243_44.
Subsystem: Calvin cycle/Pentose phosphate pathway

- H+ + NADPH <=> Hydrogen + NADP+ in the cytosol. Bidirectional [NiFe] Hydrogenase (EC 1.12.1.3, 1.12.1.5), encoded by k141_130_96 and k141_233_154.
Subsystem: Hydrogen production

- (3S)-3-Hydroxyadipyl-CoA => Hydrogen + 3-Oxoadipyl-CoA in the cytosol. 3-hydroxyadipyl-CoA dehydrogenase, encoded by k141_108_5.
Subsystem: Phenylacetyl-CoA pathway

- All trans Hexaprenyl diphosphate + Isopentenyl diphosphate => All-trans-Heptaprenyl diphosphate + Diphosphate in the cytosol. Trans-hexaprenyltranstransferase (EC 2.5.1.-), encoded by k141_68_36.
Subsystem: Teichoic acid biosynthesis

- 2-Hydroxyhepta-2-4-dienedioate <=> 2-Oxohept-3-ene-1,7-dioate in the cytosol. 2-hydroxyhepta-2,4-diene-1,7-dioate isomerase, encoded by k141_21_11.
- 2-Oxohept-3-ene-1,7-dioate + H2O => 2,4-Dihydroxyhept-2-enedioate in the cytosol. 2-oxo-hept-3-ene-1,7-dioate hydratase (EC 4.2.1.-), encoded by k141_237_9.
Subsystem: Tyrosine metabolism

- Isobutanol [cytosol] => Isobutanol [extracellular space]. IBTOLt, no gene assigned.
- Phosphate [cytosol] => Phosphate [extracellular space]. Inorganic phosphate exchange, diffusion, encoded by k141_124_2.
Subsystem: Transport of unknown mechanism

- Isocitrate + NAD+ <=> 2-Oxoglutarate + CO2 + NADH in the cytosol. Isocitrate dehydrogenase (NAD) (EC 1.1.1.286, 1.1.1.41), encoded by k141_233_5.
Subsystem: Citrate cycle (TCA cycle)

- Acetyl-CoA + 20 H+ + 7 Malonyl CoA + 14 NADPH => 7 CO2 + 8 CoA + 6 H2O + Hexadecanoate (n-C16:0) + 14 NADP+ in the cytosol. B-ketoacyl synthetase (palmitate, n-C16:0) (EC 2.3.1.41, 2.3.1.85), encoded by k141_147_13 or (k141_233_50 and k141_233_54) or (k141_233_50 and k141_233_52 and k141_233_53 and k141_254_35) or (k141_233_50 and k141_233_52 and k141_233_53 and k141_233_54 and k141_243_78 and k141_40_46).
Subsystem: Fatty acid elongation

- H2O + Laminaribiose => 2 D-Glucose in the cytosol. Laminaribiase, encoded by k141_55_7.
Subsystem: Laminarine Metabolism

- 2-C-methyl-D-erythritol 4-phosphate + CTP + H+ => 4-(cytidine 5'-diphospho)-2-C-methyl-D-erythritol + Diphosphate in the cytosol. 2-C-methyl-D-erythritol 4-phosphate cytidylyltransferase, encoded by k141_64_93.
Subsystem: Cofactor and Prosthetic Group Biosynthesis, Terpenoid backbone biosynthesis

- D-Glucose 6-phosphate => 1D-myo-Inositol 1-phosphate in the cytosol. Myo Inositol 1 phosphate synthase (EC 5.5.1.4), encoded by k141_152_3.
Subsystem: Inositol phosphate metabolism

- CoA + NAD+ + Propanal => H+ + NADH + Propanoyl-CoA in the cytosol. Methylmalonate-semialdehyde dehydrogenase (propanol) (EC 1.2.1.87), encoded by k141_133_12 or k141_237_10 or k141_258_43.
Subsystem: 1 2 Propanediol Catabolism

- CoA + Malonate semialdehyde + NAD+ => Acetyl-CoA + CO2 + NADH in the cytosol. Methylmalonate-semialdehyde dehydrogenase (malonic semialdehyde) (EC 1.2.1.18, 1.2.1.27), encoded by k141_133_12 or k141_258_43.
Subsystem: Inositol Metabolism

- D-Mannitol + NAD+ => D-Fructose + H+ + NADH in the cytosol. Mannitol dehydrogenase (fructose) (EC 1.1.1.11, 1.1.1.67), encoded by k141_153_54.
- D-Mannitol + NAD+ <=> H+ + D-Mannose + NADH in the cytosol. Mannitol dehydrogenase (EC 1.1.1.255), encoded by k141_153_54.
Subsystem: Mannitol Metabolism

- 2 H+ + 5,10-Methylenetetrahydrofolate + NADPH => 5-Methyltetrahydrofolate + NADP+ in the cytosol. 5, 10 methylenetetrahydrofolate reductase NADPH (EC 1.5.1.20), encoded by k141_87_10.
Subsystem: Cofactor biosynthesis: Folate biosynthesis

- Reduced ferredoxin + 2 H+ + Nitrate => Oxidized ferredoxin + H2O + Nitrite in the cytosol. NAR_syn_2, encoded by k141_144_24.
- Nitrate + Reduced thioredoxin => H2O + Nitrite + Oxidized thioredoxin in the cytosol. NTRARz, encoded by k141_196_22.
Subsystem: Nitrite metabolism

- H+ + Ammonia <=> Ammonium in the cytosol. Ammomnium proton dissociation, spontaneous (no gene).
Subsystem: Other

- Nitrate [extracellular space] <=> Nitrate [cytosol]. Nitrate transport, extracellular, encoded by k141_130_42 or k141_130_61.
Subsystem: NO3 transport

- ATP + H2O => ADP + H+ + Phosphate in the cytosol. Nucleoside-triphosphatase (ATP) (EC 3.6.1.15, 3.6.1.3, 3.6.1.5, 3.6.1.8, 3.6.3.1, 3.6.3.10, 3.6.3.11, 3.6.3.12, 3.6.3.14, 3.6.3.15, 3.6.3.16, 3.6.3.17, 3.6.3.18, 3.6.3.19, 3.6.3.2, 3.6.3.20, 3.6.3.21, 3.6.3.22, 3.6.3.23, 3.6.3.24, 3.6.3.25, 3.6.3.26, 3.6.3.27, 3.6.3.28, 3.6.3.29, 3.6.3.3, 3.6.3.30, 3.6.3.31, 3.6.3.32, 3.6.3.33, 3.6.3.34, 3.6.3.35, 3.6.3.36, 3.6.3.37, 3.6.3.38, 3.6.3.39, 3.6.3.4, 3.6.3.40, 3.6.3.41, 3.6.3.42, 3.6.3.43, 3.6.3.44, 3.6.3.46, 3.6.3.47, 3.6.3.48, 3.6.3.49, 3.6.3.5, 3.6.3.50, 3.6.3.51, 3.6.3.52, 3.6.3.53, 3.6.3.54, 3.6.3.6, 3.6.3.7, 3.6.3.8, 3.6.3.9, 3.6.4.1, 3.6.4.10, 3.6.4.11, 3.6.4.12, 3.6.4.13, 3.6.4.2, 3.6.4.3, 3.6.4.4, 3.6.4.5, 3.6.4.6, 3.6.4.7, 3.6.4.8, 3.6.4.9), encoded by k141_277_101 or k141_39_40.
- ATP + H2O => ADP + H+ + Phosphate in the cytosol. ATP maintenance requirement (EC 3.6.1.15, 3.6.1.3, 3.6.1.5), no gene assigned.
Subsystem: Biomass and maintenance functions

- 2 Oxoadipate + CoA + NAD+ => CO2 + Glutaryl-CoA mitochondria + NADH in the cytosol. ODH2E, encoded by k141_197_160.
- 2-Oxoglutarate + L-Tryptophan <=> L-Glutamate + Indolepyruvate in the cytosol. Tryptophan transaminase (EC 2.6.1.27), encoded by k141_130_103 or k141_141_4 or k141_196_27 or k141_72_19.
Subsystem: Tryptophan metabolism

- Dihydrosirohydrochlorin + NADP+ => H+ + NADPH + Sirohydrochlorin in the cytosol. PC2DHG, encoded by k141_182_31.
Subsystem: Porphyrin and chlorophyll metabolism

- H+ + Lipoamide + Pyruvate => S-Acetyldihydrolipoamide + CO2 in the cytosol. Pyruvate dehydrogenase (lipoamide) (EC 1.2.4.1), encoded by k141_245_23 or (k141_197_159 and k141_245_23) or (k141_197_159 and k141_218_3 and k141_245_23).
- S-Acetyldihydrolipoamide + CoA <=> Acetyl-CoA + Dihydrolipoamide in the cytosol. Pyruvate dehydrogenase (dihydrolipoamide) reversible (EC 2.3.1.12, 2.3.1.168), encoded by k141_197_159 or k141_245_22.
Subsystem: Gluconeogenesis

- H2O + O2 + Phenethylamine => Hydrogen peroxide + Ammonium + Phenylacetaldehyde in the cytosol. Phenethylamine oxidase (EC 1.4.3.21, 1.4.3.22, 1.4.3.4, 1.4.3.6), no gene assigned.
- FAD + H2O + D-phenylalanine + 2 H+ => FADH2 + Ammonium + Phenylpyruvate in the cytosol. D Amino acid dehydrogenase  phe D, encoded by k141_21_21.
Subsystem: Phenylalanine metabolism

- H2O + Phenethylamine + Pyrroloquinoline-quinone => Ammonium + Phenylacetaldehyde + Reduced pyrroloquinoline-quinone in the periplasm. Phenethylamine pqq  oxidoreductase  deaminating, no gene assigned.
Subsystem: Aromatic Compounds Degradation, Phenylacetyl CoA Catabolom

- Bicarbonate + Phosphoenolpyruvate => Oxaloacetate + Phosphate in the cytosol. Phosphoenolpyruvate carboxylase, encoded by k141_3_61.
Subsystem: Pyruvate metabolism/TCA Reactions

- L 1 Pyrroline 3 hydroxy 5 carboxylate + H2O + H+ <=> L 4 Hydroxyglutamate semialdehyde in the cytosol. PHCHGS, no gene assigned.
Subsystem: Glyoxylate Biosynthesis

- O2 + L-Phenylalanine + Tetrahydromonapterin => Dihydromonapterin + H2O + L-Tyrosine in the cytosol. L Phenylalanine tetrahydrobiopterinoxygen oxidoreductase  Tetrahydromonapterin, no gene assigned.
Subsystem: Aromatic Compounds Degradation, Homogentisate pathway

- H2O + NAD+ + Phosphonate <=> 3 H+ + NADH + Phosphate in the cytosol. PHNO, encoded by k141_39_101 or k141_39_102.
Subsystem: Phosphonate and phosphate metabolism

- D-4'-Phosphopantothenate + ATP + L-Cysteine => N-((R)-4-Phosphopantothenoyl)-L-cysteine + AMP + H+ + Diphosphate in the cytosol. 4'-Phosphopantothenate:L-cysteine ligase (EC 6.3.2.5), encoded by k141_273_27.
Subsystem: CoA Biosynthesis

- 2-Oxoglutarate + O2 + L-Proline => Trans 4 Hydroxy L proline + CO2 + Succinate in the cytosol. Prolyl 4-hydroxylase (EC 1.14.11.2), no gene assigned.
Subsystem: Amino acid metabolism: Proline and Arginine metabolism

- Alpha-D-Ribose 5-phosphate + Uracil => H2O + Pseudouridine 5 phosphate in the cytosol. Pseudouridylate synthase, encoded by k141_233_59 or k141_43_2.
Subsystem: Translation

- H+ + NADPH + Pyridoxal => NADP+ + Pyridoxine in the cytosol. Pyridoxine:NADP+ 4-oxidoreductase (EC 1.1.1.65), encoded by k141_5_28 or k141_90_79.
Subsystem: Vitamin B6 metabolism

- H2O + Raffinose => D-Fructose + Melibiose in the cytosol. Raffinose hydrolyzing enzyme (EC 3.2.1.26), no gene assigned.
Subsystem: Raffinose Metabolism

- Isochorismate => Pyruvate + Salicylate in the cytosol. Salicylate synthase (EC 4.2.99.21), encoded by k141_147_6.
Subsystem: siderophore biosynthesis

- 2 H+ + 2 Superoxide anion => Hydrogen peroxide + O2 in the periplasm. Superoxide dismutase (EC 1.15.1.1), encoded by k141_243_49.
Subsystem: superoxide radicals degradation

- Fumarate [extracellular space] + Succinate [cytosol] <=> Fumarate [cytosol] + Succinate [extracellular space]. Succinate:fumarate antiporter, encoded by k141_39_63.
Subsystem: FUM transport

- 6 Reduced ferredoxin + 8 H+ + Sulfite => 6 Oxidized ferredoxin + 3 H2O + Hydrogen sulfide in the cytosol. Ferredoxin-sulfite reductase (EC 1.8.7.1), encoded by k141_64_110.
Subsystem: Sulfur Cysteine and methionine metabolism

- H2O + UDP-N-acetyl-D-glucosamine <=> N-Acetyl-D-mannosamine + H+ + UDP in the cytosol. UDP-N-acetyl-D-glucosamine 2-epimerase (Hydrolysis) (EC 3.2.1.183, 5.1.3.14, 5.1.3.7), encoded by k141_192_52 or k141_192_57 or k141_89_21.
- UDP-N-acetyl-D-glucosamine <=> UDP-N-acetyl-D-galactosamine in the cytosol. UDP-N-acetylglucosamine 4-epimerase (EC 5.1.3.2, 5.1.3.7), encoded by k141_192_52 or k141_197_122.
Subsystem: Aminosugar metabolism

- H2O + 2 H+ + Urea => CO2 + 2 Ammonium in the cytosol. Urease (EC 3.5.1.5), encoded by k141_64_67.
Subsystem: UREA CYCLE